AGORA2 Escherichia coli KTE226: Folate metabolism
Organism: Escherichia coli KTE226
29 reactions and 32 genes.

- chorismate + L-glutamine → 4-amino-4-deoxychorismate + L-glutamate in the cytosol. 4-amino-4-deoxychorismate synthase (EC 2.6.1.85), encoded by 1181772.3.1963_22.peg or 1181772.3.3743_21.peg.
- 4-amino-4-deoxychorismate → 4-Aminobenzoate + proton + Pyruvate in the cytosol. 4-aminobenzoate synthase (EC 4.1.3.38), encoded by 1181772.3.1214.peg.
- 2-Amino-4-hydroxy-6-hydroxymethyl-7,8-dihydropteridine + 4-Aminobenzoate → Dihydropteroate + Water in the cytosol. dihydropteroate synthase (EC 2.5.1.15), encoded by (WP_000764731.1 or A17Q_RS03695) or WP_000445243.1.
- ATP + Dihydropteroate + L-glutamate → ADP + 7,8-Dihydrofolate + proton + hydrogenphosphate in the cytosol. dihydrofolate synthase (EC 6.3.2.12), encoded by 1181772.3.2602_11_19.peg.
- 7,8-Dihydrofolate + Nicotinamide adenine dinucleotide phosphate ⇌ Folate + Nicotinamide adenine dinucleotide phosphate - reduced in the cytosol. dihydrofolate reductase (EC 1.5.1.3), encoded by A17Q_RS12200 or (WP_000624375.1 or A17Q_RS22800).
- 7,8-Dihydrofolate + proton + Nicotinamide adenine dinucleotide phosphate - reduced ⇌ Nicotinamide adenine dinucleotide phosphate + 5,6,7,8-Tetrahydrofolate in the cytosol. Dihydrofolate Reductase (EC 1.5.1.3), encoded by 1181772.3.95_12.peg.
- 5-formyltetrahydrofolate(2-) + L-glutamate ⇌ proton + N-Formyl-L-glutamate + 5,6,7,8-Tetrahydrofolate in the cytosol. 5-Formyltetrahydrofolate:L-glutamate N-formiminotransferase, encoded by A17Q_RS03170 or WP_000004425.1.
- ATP + L-glutamate + 5,6,7,8-Tetrahydrofolate → ADP + proton + hydrogenphosphate + Tetrahydrofolyl-[Glu](2) in the cytosol. TetrahydrofolateL-glutamate gamma-ligase (ADP-forming) (EC 6.3.2.17), encoded by 1181772.3.2602_11_19.peg.
- 5-Formiminotetrahydrofolate + L-glutamate ⇌ N-Formimidoyl-L-glutamate + proton + 5,6,7,8-Tetrahydrofolate in the cytosol. Glutamate formiminotransferase (EC 2.1.2.5) @ Glutamate formyltransferase, encoded by WP_000004425.1 or A17Q_RS03170.
- Glycine + Nicotinamide adenine dinucleotide + 5,6,7,8-Tetrahydrofolate → Carbon dioxide + 5,10-Methylenetetrahydrofolate + Nicotinamide adenine dinucleotide - reduced + Ammonium in the cytosol. Glycine Cleavage System (EC 2.1.2.10), encoded by A17Q_RS07445 or WP_001028626.1.
- 5-Methyltetrahydrofolate + Nicotinamide adenine dinucleotide phosphate ⇌ 2 proton + 5,10-Methylenetetrahydrofolate + Nicotinamide adenine dinucleotide phosphate - reduced in the cytosol. methylenetetrahydrofolate reductase NADPH2 (EC 1.5.1.20), encoded by A17Q_RS21225 or WP_000007515.1.
- 5,10-Methylenetetrahydrofolate + Nicotinamide adenine dinucleotide phosphate ⇌ 5,10-Methenyltetrahydrofolate + Nicotinamide adenine dinucleotide phosphate - reduced in the cytosol. Methylenetetrahydrofolate Dehydrogenase (NADP) (EC 1.5.1.5), encoded by A17Q_RS17630 and A17Q_RS17630.
- 5-formyltetrahydrofolate(2-) + proton ⇌ Water + 5,10-Methenyltetrahydrofolate in the cytosol. aminomethyltransferase, encoded by WP_001028626.1 or A17Q_RS07445.
- Water + 5,10-Methenyltetrahydrofolate ⇌ 10-Formyltetrahydrofolate + proton in the cytosol. Methenyltetrahydrofolate Cyclohydrolase (EC 3.5.4.9), encoded by A17Q_RS17630 and A17Q_RS17630.
- 10-Formyltetrahydrofolate + ATP + 4 L-glutamate → 10-formyltetrahydrofolate-[Glu](5) + ADP + 3 Water + proton + hydrogenphosphate in the cytosol. Folylpolyglutamate Synthetase (10Fthf) (EC 6.3.2.17), encoded by A17Q_RS08200 and A17Q_RS08200.
- 10-Formyltetrahydrofolate + Water → Formate + proton + 5,6,7,8-Tetrahydrofolate in the cytosol. formyltetrahydrofolate deformylase (EC 3.5.1.10), encoded by WP_000555849.1 or A17Q_RS13770.
- N2-Formyl-N1-(5-phospho-D-ribosyl)glycinamide + 2 proton + 5,6,7,8-Tetrahydrofolate ⇌ N1-(5-Phospho-D-ribosyl)glycinamide + Water + 5,10-Methenyltetrahydrofolate in the cytosol. rxn03005, encoded by WP_001028626.1 or A17Q_RS07445.
- 2-Amino-4-hydroxy-6-hydroxymethyl-7,8-dihydropteridine diphosphate + 4-Aminobenzoate → Dihydropteroate + Diphosphate in the cytosol. dihydropteroate synthase (EC 2.5.1.15), encoded by 1181772.3.3563.peg.
- 7,8-dihydroneopterin 3-triphosphate(4-) + 3 Water → Dihydroneopterin + 2 proton + 3 hydrogenphosphate in the cytosol. alkaline phosphatase (Dihydroneopterin) (EC 3.1.3.1), encoded by WP_001304842.1 or A17Q_RS18310.
- Dihydroneopterin → 2-Amino-4-hydroxy-6-hydroxymethyl-7,8-dihydropteridine + glycolaldehyde in the cytosol. dihydroneopterin aldolase (EC 4.1.2.25), encoded by 1181772.3.3450_7.peg.
- 2-Amino-4-hydroxy-6-hydroxymethyl-7,8-dihydropteridine + ATP → 2-Amino-4-hydroxy-6-hydroxymethyl-7,8-dihydropteridine diphosphate + AMP + proton in the cytosol. 2-amino-4-hydroxy-6-hydroxymethyldihydropteridine diphosphokinase (EC 2.7.6.3), encoded by 1181772.3.205.peg.
- meso-2,6-Diaminoheptanedioate + Water + Nicotinamide adenine dinucleotide phosphate ⇌ proton + L-2-Amino-6-oxopimelate + Nicotinamide adenine dinucleotide phosphate - reduced + Ammonium in the cytosol. Meso-diaminopimelate D-dehydrogenase (EC 1.4.1.16), encoded by 1181772.3.3087.peg.
- 7,8-dihydroneopterin 3-triphosphate(4-) + Water → Dihydroneopterin monophosphate + proton + Diphosphate in the cytosol. Dihydroneopterin triphosphate pyrophosphatase (EC 3.6.1.-), no gene assigned.
- Dihydroneopterin monophosphate + Water → Dihydroneopterin + hydrogenphosphate in the cytosol. Dihydroneopterin monophosphate dephosphorylase (EC 3.6.1.-), no gene assigned.
- 5-formyltetrahydrofolate(2-) + ATP → ADP + 5,10-Methenyltetrahydrofolate + hydrogenphosphate in the cytosol. 5-Formethyltetrahydrofolate Cyclo-Ligase (EC 6.3.3.2), encoded by A17Q_RS05615 or WP_000192752.1.
- GTP + Water → Formamidopyrimidine nucleoside triphosphate in the cytosol. GTP 7, 8-8, 9-Dihydrolase (EC 3.5.4.16), encoded by A17Q_RS09060 or (WP_001065677.1 or A17Q_RS01130).
- Formamidopyrimidine nucleoside triphosphate + Water → 2,5-Diaminopyrimidine nucleoside triphosphate + Formate + proton in the cytosol. Formamidopyrimidine Nucleoside Triphosphate 7, 8-8, 9-Dihydrolase (EC 3.5.4.16), encoded by A17Q_RS09060 or (A17Q_RS01130 or WP_001065677.1).
- 2,5-Diaminopyrimidine nucleoside triphosphate → 2,5-Diamino-6-(5-triphosphoryl-3,4-trihydroxy-2-oxopentyl)- amino-4-oxopyrimidine in the cytosol. GTP 7, 8-8, 9-Dihydrolase (EC 3.5.4.16), encoded by A17Q_RS09060 or (WP_001065677.1 or A17Q_RS01130).
- 7,8-dihydroneopterin 3-triphosphate(4-) + Water → 2,5-Diamino-6-(5-triphosphoryl-3,4-trihydroxy-2-oxopentyl)- amino-4-oxopyrimidine in the cytosol. 2-Amino-4-Hydroxy-6- (Erythro-1, 2, 3-Trihydroxypropyl) Dihydropteridine Triphosphate 7, 8-8, 9-Dihydrolase (EC 3.5.4.16), encoded by A17Q_RS09060 or (A17Q_RS01130 or WP_001065677.1).